One subsystem of AGORA2 Streptococcus agalactiae CCUG 25532, a genome-scale metabolic model of Streptococcus agalactiae CCUG 25532, version 2.01: 4 reactions and 1 gene.

1. GD1b synthase
   CMP-N-acetyl-beta-neuraminate(2-) + ganglioside GM1 <=> CMP + GD1b + H+  (cytosol)
   Genes: SAG0053_RS117670

2. GD2 synthase
   N-Acetyl-D-galactosaminyl-1,4-beta-N-acetylneuraminyl-2,3-alpha-D- galactosyl-1,4-beta-D-glucosylceramide + CMP-N-acetyl-beta-neuraminate(2-) <=> CMP + GD2 + H+  (cytosol)
   Genes: SAG0053_RS117670

3. GQ1 synthase
   CMP-N-acetyl-beta-neuraminate(2-) + GT1a <=> CMP + GQ1 + H+  (cytosol)
   Genes: SAG0053_RS117670

4. GT1b synthase
   CMP-N-acetyl-beta-neuraminate(2-) + N-acetylneuraminosyl-D-galactosyl-N-acetyl-D-galactosaminyl-(N-acetylneuraminosyl)-D-galactosyl-D-glucosylceramide dianion <=> CMP + GT1b + H+  (cytosol)
   Genes: SAG0053_RS117670

Subsystem: O-glycan degradation